One subsystem of blankName (saracardoso/Metabolic_Models), a genome-scale metabolic model of Homo sapiens: 17 reactions and 14 genes.

- (13Z)-eicosenoyl-CoA + FAD => FADH2 + trans,cis-2,13-eicosadienoyl-CoA in the mitochondria. MAR03240 (EC 1.3.8.7, 1.3.8.8, 1.3.8.9, 1.3.99.-), encoded by ACADVL or ACADL or ACADM or ACAD9.
- H2O + trans,cis-2,13-eicosadienoyl-CoA => 3(S)-hydroxy-13-cis-eicosenoyl-CoA in the mitochondria. MAR03241 (EC 4.2.1.17), encoded by HADHA and EHHADH and ECHS1.
- 3(S)-hydroxy-13-cis-eicosenoyl-CoA + NAD+ => 3-oxo-13-cis-eicosenoyl-CoA + H+ + NADH in the mitochondria. MAR03242 (EC 1.1.1.35, 1.1.1.211), encoded by HSD17B10 and HADHA and HADH.
- 3-oxo-13-cis-eicosenoyl-CoA + CoA => acetyl-CoA + cis-vaccenoyl-CoA in the mitochondria. MAR03243 (EC 2.3.1.16, 1.1.1.211), encoded by HADHA and HADHB and ACAA2.
- cis-vaccenoyl-CoA + FAD => FADH2 + trans,cis-octadeca-2,11-dienoyl-CoA in the mitochondria. MAR03244 (EC 1.3.8.7, 1.3.8.8, 1.3.8.9, 1.3.99.-), encoded by ACADVL or ACADL or ACADM or ACAD9.
- H2O + trans,cis-octadeca-2,11-dienoyl-CoA => (S)-3-hydroxy-11-cis-octadecenoyl-CoA in the mitochondria. MAR03245 (EC 4.2.1.17), encoded by HADHA and EHHADH and ECHS1.
- (S)-3-hydroxy-11-cis-octadecenoyl-CoA + NAD+ => 3-oxo-11-cis-octadecenoyl-CoA + H+ + NADH in the mitochondria. MAR03246 (EC 1.1.1.35, 1.1.1.211), encoded by HSD17B10 and HADHA and HADH.
- 3-oxo-11-cis-octadecenoyl-CoA + CoA => acetyl-CoA + palmitoleoyl-CoA in the mitochondria. MAR03247 (EC 2.3.1.16, 1.1.1.211), encoded by HADHA and HADHB and ACAA2.
- FAD + palmitoleoyl-CoA => FADH2 + trans,cis-hexadeca-2,9-dienoyl-CoA in the mitochondria. MAR03250 (EC 1.3.8.7, 1.3.8.8, 1.3.8.9, 1.3.99.-), encoded by ACADVL or ACADL or ACADM or ACAD9. PMID 1047780, 8973539, 11135616.
- H2O + trans,cis-hexadeca-2,9-dienoyl-CoA => (S)-3-hydroxypalmitoleoyl-CoA in the mitochondria. MAR03252 (EC 4.2.1.17), encoded by HADHA and EHHADH and ECHS1. PMID 9920399, 10407780, 9568246, 7923814.
- (S)-3-hydroxypalmitoleoyl-CoA + NAD+ => 3-oxopalmitoleoyl-CoA + H+ + NADH in the mitochondria. MAR03254 (EC 1.1.1.35, 1.1.1.211), encoded by HSD17B10 and HADHA and HADH. PMID 7923814, 8319713, 11427448, 9920399.
- 3-oxopalmitoleoyl-CoA + CoA => (7Z)-tetradecenoyl-CoA + acetyl-CoA in the mitochondria. MAR03256 (EC 2.3.1.16, 1.1.1.211), encoded by HADHA and HADHB and ACAA2. PMID 7923814, 9920399, 9568246.
- (7Z)-tetradecenoyl-CoA + FAD => FADH2 + trans,cis-myristo-2,7-dienoyl-CoA in the mitochondria. MAR03258 (EC 1.3.8.7, 1.3.8.8, 1.3.8.9, 1.3.99.-), encoded by ACADVL or ACADL or ACADM or ACAD9. PMID 1047780, 8973539, 11135616.
- H2O + trans,cis-myristo-2,7-dienoyl-CoA => cis-(3S)-hydroxytetradec-7-enoyl-CoA in the mitochondria. MAR03260 (EC 4.2.1.17), encoded by HADHA and EHHADH and ECHS1. PMID 9568246, 7923814, 9920399, 10407780.
- cis-(3S)-hydroxytetradec-7-enoyl-CoA + NAD+ => 3-oxomyrist-7-enoyl-CoA + H+ + NADH in the mitochondria. MAR03262 (EC 1.1.1.35, 1.1.1.211), encoded by HSD17B10 and HADHA and HADH. PMID 8319713, 11427448, 9920399, 7923814.
- 3-oxomyrist-7-enoyl-CoA + CoA => (5Z)-dodecenoyl-CoA + acetyl-CoA in the mitochondria. MAR03264 (EC 2.3.1.16, 1.1.1.211), encoded by HADHA and HADHB and ACAA2. PMID 9920399, 9568246, 7923814.
- (2E)-dodecenoyl-CoA <=> (5Z)-dodecenoyl-CoA in the mitochondria. MAR03272 (EC 5.3.3.8, 5.3.3.-), encoded by ECH1 or ECI1 or ECI2. PMID 8486162.

Genes: ACADVL, ACADL, ACADM, ACAD9, HADHA, EHHADH, ECHS1, HSD17B10, HADH, HADHB, ACAA2, ECH1, ECI1, ECI2

Subsystem: Beta oxidation of unsaturated fatty acids (n-7) (mitochondrial)